One subsystem of AGORA2 Escherichia coli p0305293 1, a genome-scale metabolic model of Escherichia coli p0305293 1, version 2.01: 10 reactions and 13 genes.

- L-alanine ⇌ D-alanine in the cytosol. Alanine Racemase (EC 5.1.1.1), encoded by 1116089.3.1477.peg or 1116089.3.4898.peg.
- 2 D-alanine + ATP → ADP + D-Alanyl-D-alanine + H+ + phosphate in the cytosol. D-alanine--D-alanine ligase (EC 6.3.2.4), no gene assigned.
- D-alanine + FAD + H2O → FADH2 + Ammonium + Pyruvate in the cytosol. D-Amino acid dehydrogenase (EC 1.4.99.1), encoded by ECP03052931_RS07370.
- N(omega)-(L-Arginino)succinate ⇌ L-arginine + Fumarate in the cytosol. Argininosuccinate Lyase (EC 4.3.2.1), encoded by 1116089.3.1437_25.peg or 1116089.3.4836_26.peg.
- L-aspartate + ATP + L-citrulline → AMP + N(omega)-(L-Arginino)succinate + H+ + Diphosphate in the cytosol. Argininosuccinate Synthase (EC 6.3.4.5), encoded by 1116089.3.3934_23.peg.
- L-aspartate + ATP + L-glutamine + H2O → AMP + L-asparagine + L-glutamate + H+ + Diphosphate in the cytosol. Asparagine Synthase (Glutamine-Hydrolysing) (EC 6.3.5.4), encoded by 1116089.3.832_11.peg.
- L-asparagine + H2O → L-aspartate + Ammonium in the cytosol. L-Asparagine Amidohydrolase / Cyanoamino Acid Metabolism / Nitrogen Metabolism Ec:3.5.1.1 Ec:3.5.1.38, encoded by 1116089.3.2213_16.peg or 1116089.3.3485_15.peg.
- L-aspartate + ATP + Ammonium → AMP + L-asparagine + H+ + Diphosphate in the cytosol. asparagine synthetase (EC 6.3.1.1), encoded by 1116089.3.4600.peg.
- L-aspartate → Fumarate + Ammonium in the cytosol. L-aspartase (EC 4.3.1.1), encoded by ECP03052931_RS24985.
- 2-Oxoglutarate + L-aspartate ⇌ L-glutamate + Oxaloacetate in the cytosol. Aspartate Transaminase (EC 2.6.1.1), encoded by 1116089.3.1147.peg or 1116089.3.5072.peg.

Subsystem: Alanine and aspartate metabolism